Base excision repair - Listeria monocytogenes La111 (serotype 1/2a)
KEGG pathway lmoe03410
Organism: Listeria monocytogenes La111 (serotype 1/2a) (Prokaryotes > Bacteria > Bacilli > Listeria)
Derived from the reference map by orthology, which does not show that the pathway is active here.
Class: Genetic Information Processing > Replication and repair

[Genes]
- BN418_2141: Exodeoxyribonuclease [K01142; EC 3.1.11.2]
- BN418_1702: Probable endonuclease 4 [K01151; EC 3.1.21.2]
- BN418_1930: Probable GMP synthase [glutamine-hydrolyzing] [K01246; EC 3.2.2.20]
- BN418_2110: DNA ligase [K01972; EC 6.5.1.2]
- BN418_2022: Probable A/G-specific adenine glycosylase YfhQ [K03575; EC 3.2.2.31]
- BN418_0442: Uracil-DNA glycosylase 1 [K03648; EC 3.2.2.27]
- BN418_1448: Uracil-DNA glycosylase 2 [K03648; EC 3.2.2.27]
- BN418_1127: Putative 3-methyladenine DNA glycosylase [K03652; EC 3.2.2.21]
- BN418_1787: single-stranded-DNA-specific exonuclease [K07462; EC 3.1.-.-]
- BN418_1829: Formamidopyrimidine-DNA glycosylase [K10563; EC 3.2.2.23, 4.2.99.18]
- BN418_2276: Probable endonuclease III [K10773; EC 3.2.2.-, 4.2.99.18]
